De Novo Triacylglycerol Biosynthesis TG(18:1(11Z)/20:0/18:3(9Z,12Z,15Z)) (SMP0021738, PW022613)

Organism: Homo sapiens
Category: Metabolite Pathway / Metabolic

Description
A triglyceride (TG, triacylglycerol, TAG, or triacylglyceride) is an ester derived from glycerol and three fatty acids. Triglycerides are the main constituents of body fat in humans and other animals, as well as vegetable fat. They are also present in the blood to enable the bidirectional transference of adipose fat and blood glucose from the liver, and are a major component of human skin oils. (Wikipedia) De novo biosynthesis of triglycerides is also known as the phosphatidic acid pathway, and it is mainly associated with the liver and adipose tissue. All membrane-localized enzymes are coloured dark green in the image. First, dihydroxyacetone phosphate (or glycerone phosphate) from glycolysis is used by the cytosolic enzyme glycerol-3-phosphate dehydrogenase [NAD(+)] to synthesize sn-glycerol 3-phosphate. Second, the mitochondrial outer membrane enzyme glycerol-3-phosphate acyltransferase esterifies an acyl-group to the sn-1 position of sn-glycerol 3-phosphate to form 1-acyl-sn-glycerol 3-phosphate (lysophosphatidic acid or LPA). The next three steps are localized to the endoplasmic reticulum membrane. The enzyme 1-acyl-sn-glycerol-3-phosphate acyltransferase converts LPA into phosphatidic acid (1,2-diacyl-sn-glycerol 3-phosphate) by esterifying an acyl-group to the sn-2 position of the glycerol backbone. Next, magnesium-dependent phosphatidate phosphatase catalyzes the conversion of phosphatidic acid into diacylglycerol. Last, the enzyme diacylglycerol O-acyltransferase synthesizes triacylglycerol from diacylglycerol and a fatty acyl-CoA.

Steps
1. NADH + Dihydroxyacetone phosphate + Hydrogen Ion => NAD + Glycerol 3-phosphate; catalyst: Glycerol-3-phosphate dehydrogenase [NAD(+)], cytoplasmic (GPD1)
2. Glycerol 3-phosphate + cis-Vaccenoyl-CoA => Coenzyme A + LPA(18:1(11Z)/0:0); catalyst: Glycerol-3-phosphate acyltransferase 1, mitochondrial (GPAM)
3. Eicosanoyl-CoA + LPA(18:1(11Z)/0:0) => Coenzyme A + PA(18:1(11Z)/20:0); catalyst: 1-acyl-sn-glycerol-3-phosphate acyltransferase alpha (AGPAT1)
4. Water + PA(18:1(11Z)/20:0) => DG(18:1(11Z)/20:0/0:0) + Phosphate; catalyst: Phosphatidate phosphatase LPIN1 (LPIN1)
5. DG(18:1(11Z)/20:0/0:0) + alpha-Linolenoyl-CoA => Coenzyme A + TG(18:1(11Z)/20:0/18:3(9Z,12Z,15Z)); catalyst: Diacylglycerol O-acyltransferase 1 (DGAT1)

Linked pathways
Glycolysis via Dihydroxyacetone phosphate

Proteins
Glycerol-3-phosphate acyltransferase 1, mitochondrial (GPAM, Q9HCL2); Glycerol-3-phosphate dehydrogenase [NAD(+)], cytoplasmic (GPD1, P21695); 1-acyl-sn-glycerol-3-phosphate acyltransferase alpha (AGPAT1, Q99943); Diacylglycerol O-acyltransferase 1 (DGAT1, O75907); Phosphatidate phosphatase LPIN1 (LPIN1, Q14693)

Metabolites
Coenzyme A; DG(18:1(11Z)/20:0/0:0); Dihydroxyacetone phosphate; Eicosanoyl-CoA; Glycerol 3-phosphate; Hydrogen Ion; LPA(18:1(11Z)/0:0); NAD; NADH; PA(18:1(11Z)/20:0); Phosphate; TG(18:1(11Z)/20:0/18:3(9Z,12Z,15Z)); Water; alpha-Linolenoyl-CoA; cis-Vaccenoyl-CoA

References
PMID 18238778, PMID 21873652, PMID 16214399, PMID 8944226, PMID 24549054, PMID 7772607, PMID 14702039, PMID 17974005